Chlorocyclohexane and chlorobenzene degradation - Escherichia coli O55:H7 RM12579 (EPEC)
KEGG pathway elr00361
Organism: Escherichia coli O55:H7 RM12579 (EPEC) (Prokaryotes > Bacteria > Enterobacteria > Escherichia)
The steps and any description are KEGG's general ones. This genome's genes are matched to them by orthology.
Only part of this genome's gene assignments is listed here.
Class: Metabolism > Xenobiotics biodegradation and metabolism

Reactions:
  2,5-Dichloro-carboxymethylenebut-2-en-4-olide => 2,5-Dichloro-4-oxohex-2-enedioate. 2,5-Dichloro-carboxymethylenebut-2-en-4-olide + H2O <=> 2,5-Dichloro-4-oxohex-2-enedioate (R06835, EC 3.1.1.45). Catalysed by carboxymethylenebutenolidase: ECO55CA74_17750, ECO55CA74_22195.
  cis-2-Chloro-4-carboxymethylenebut-2-en-1,4-olide => 2-Chloromaleylacetate. cis-2-Chloro-4-carboxymethylenebut-2-en-1,4-olide + H2O <=> 2-Chloromaleylacetate (R05511, EC 3.1.1.45). Catalysed by carboxymethylenebutenolidase: ECO55CA74_17750, ECO55CA74_22195.
  trans-4-Carboxymethylenebut-2-en-4-olide => 2-Maleylacetate. trans-4-Carboxymethylenebut-2-en-4-olide + H2O <=> 2-Maleylacetate (R06838, EC 3.1.1.45). Catalysed by carboxymethylenebutenolidase: ECO55CA74_17750, ECO55CA74_22195.
  cis-4-Carboxymethylenebut-2-en-4-olide => 2-Maleylacetate. cis-4-Carboxymethylenebut-2-en-4-olide + H2O <=> 2-Maleylacetate (R03893, EC 3.1.1.45). Catalysed by carboxymethylenebutenolidase: ECO55CA74_17750, ECO55CA74_22195.
  Protoanemonin => cis-Acetylacrylate. Protoanemonin + H2O <=> cis-Acetylacrylate (R05510, EC 3.1.1.45). Catalysed by carboxymethylenebutenolidase: ECO55CA74_17750, ECO55CA74_22195.
  2,3,5-Trichlorodienelactone => 2,3,5-Trichloromaleylacetate. 2,3,5-Trichlorodienelactone + H2O <=> 2,3,5-Trichloromaleylacetate (R09136, EC 3.1.1.45). Catalysed by carboxymethylenebutenolidase: ECO55CA74_17750, ECO55CA74_22195.
